iPAE1146 (sybirg/S12_gem): Citrate cycle (TCA cycle)
Organism: Pseudomonas aeruginosa PAO1
15 reactions and 26 genes.

1. succinate dehydrogenase (rJB00270)
   FADH2 + Ubiquinone-9 → FAD + Ubiquinol-9  (cytoplasm)
   Genes: sdhA [PA1583] and sdhB [PA1584] and sdhC [PA1581] and sdhD [PA1582]

2. pyruvate dehydrogenase (rxn00154), EC 1.2.4.1, 1.8.1.4, 2.3.1.12
   NAD + CoA + Pyruvate → NADH + CO2 + Acetyl-CoA  (cytoplasm)
   Genes: aceE [PA5015] and aceF [PA5016] and lpd3 [PA4829] and PA3417 and PA3416

3. Acetoin dehydrogenase (rxn09953), EC 2.3.1.190
   NAD + CoA + ACTN ⇌ NADH + H+ + Acetyl-CoA + Acetaldehyde  (cytoplasm)
   Genes: PA4150 and acoB [PA4151] and PA4152

4. pyruvate dehydrogenase (dihydrolipoamide dehydrogenase) (rxn01241), EC 1.8.1.4
   NAD + Dihydrolipoamide ⇌ NADH + H+ + Lipoamide  (cytoplasm)
   Genes: lpdG [PA1587]

5. fumarase (rxn00799), EC 4.2.1.2
   L-Malate ⇌ H2O + Fumarate  (cytoplasm)
   Genes: fumC2 [PA0854] or fumC1 [PA4470] or PA4333

6. fumarate reductase (rxn08527), EC 1.3.99.1
   Fumarate + Menaquinol 8 → Succinate + Menaquinone 8  (cytoplasm)
   Genes: sdhC [PA1581] and sdhD [PA1582] and sdhA [PA1583] and sdhB [PA1584] Closed in the default model.

7. Aconitate hydratase (rxn00974), EC 4.2.1.3, 4.2.1.4
   Citrate ⇌ H2O + cis-Aconitate  (cytoplasm)
   Genes: acnB [PA1787] or acnA [PA1562] or PA0794

8. Aconitate hydratase (rxn01388), EC 4.2.1.3
   Isocitrate ⇌ H2O + cis-Aconitate  (cytoplasm)
   Genes: acnB [PA1787] or acnA [PA1562] or PA0794

9. aconitase (rxn00973), EC 4.2.1.3
   Citrate ⇌ Isocitrate  (cytoplasm)
   Genes: acnB [PA1787] or acnA [PA1562]

10. Isocitrate:NADP+ oxidoreductase (decarboxylating) (rxn01387), EC 1.1.1.42
   NADP + Isocitrate ⇌ H+ + NADPH + Oxalosuccinate  (cytoplasm)
   Genes: idh [PA2624] or icd [PA2623]

11. Oxalosuccinate:NADP+ oxidoreductase (decarboxylating) (rxn00199), EC 1.1.1.42
   H+ + Oxalosuccinate ⇌ CO2 + 2-Oxoglutarate  (cytoplasm)
   Genes: idh [PA2624] or icd [PA2623]

12. 2-oxoglutarate dehydrogenase (rxn08094), EC 1.2.4.2, 1.8.1.4, 2.3.1.61
   NAD + CoA + 2-Oxoglutarate → NADH + CO2 + Succinyl-CoA  (cytoplasm)
   Genes: lpd3 [PA4829] and sucA [PA1585] and sucB [PA1586]

13. Malate dehydrogenase (ubiquinone 8 as acceptor) (rxn08900), EC 1.1.5.4, 1.1.99.16
   Ubiquinone-8 + L-Malate → Ubiquinol-8 + Oxaloacetate  (cytoplasm)
   Genes: mqoA [PA3452] or mqoB [PA4640]

14. Malate dehydrogenase (ubiquinone-9 as acceptor) (rJB00262)
   Ubiquinone-9 + L-Malate → Ubiquinol-9 + Oxaloacetate  (cytoplasm)
   Genes: mqoA [PA3452] or mqoB [PA4640]

15. pyruvate carboxylase (rxn00250), EC 6.4.1.1
   Pyruvate + ATP + H2CO3 → H+ + Phosphate + Oxaloacetate + ADP  (cytoplasm)
   Genes: PA1400